1160721.7 (emmamglass/ProbioticsAndWomensHealth): Glycerophospholipid metabolism
Organism: Ruminococcus bicirculans (ex Wegman et al. 2014)
13 reactions and 13 genes.
The model file names no subsystems; reactions are grouped by the subsystem or pathway that their identifiers have in BiGG, VMH, KEGG or MetaCyc, so a group may be only a fragment of its pathway.
Identifiers like bon:A361_18640 are KEGG genes, often of other species, which seem to stand in for this genome's matching genes.

1. Glycerophosphodiester phosphodiesterase (Glycerophosphoethanolamine) (rxn29959_c), EC 3.1.4.2, 3.1.4.46
   Glycerophosphoethanolamine + H2O → Aminoethanol + H+ + Glycerol-3-phosphate  (cytosol)
   Genes: bon:A361_18640

2. CDPdiacylglycerol:sn-glycerol-3-phosphate 3-phosphatidyltransferase (rxn06045_c), EC 2.7.8.5
   Glycerol-3-phosphate + CDP-diacylglycerol ⇌ CMP + Phosphatidylglycerophosphate + H+  (cytosol)
   Genes: rus:RBI_II00119

3. 1.1.1.8-RXN (rxn37873_c), EC 1.1.1.94
   NAD + Glycerol-3-phosphate ⇌ Glycerone-phosphate + NADH + H+  (cytosol)
   Genes: rus:RBI_II00032

4. Glycerol-3-Phosphate Dehydrogenase (Nad(P)+)-(Nadp) (rxn31786_c), EC 1.1.1.94
   NADP + Glycerol-3-phosphate ⇌ NADPH + H+ + Glycerone-phosphate  (cytosol)
   Genes: rus:RBI_II00032

5. Phosphatidylglycerol cholinephosphohydrolase (rxn06079_c), EC 3.1.4.3
   Phosphatidylglycerol + H2O ⇌ H+ + Glycerol-3-phosphate + 1,2-Diacyl-sn-glycerol  (cytosol)
   Genes: bhan:CGC63_01080

6. CTP:sn-glycerol-3-phosphate cytidylyltransferase (rxn00621_c), EC 2.7.7.39
   CTP + Glycerol-3-phosphate ⇌ CDPglycerol + PPi  (cytosol)

7. Phosphatidylethanolamine Ethanolaminephosphohydrolase (rxn06087_c), EC 3.1.4.3
   H2O + Phosphatidylethanolamine ⇌ Phosphoethanolamine + H+ + 1,2-Diacyl-sn-glycerol  (cytosol)
   Genes: bhan:CGC63_01080

8. Phosphatidylethanolamine phosphatidohydrolase (rxn06086_c), EC 3.1.4.4
   H2O + Phosphatidylethanolamine ⇌ 1,2-diacyl-sn-glycerol 3-phosphate + H+ + Aminoethanol  (cytosol)
   Genes: fsi:Flexsi_0525 or pla:Plav_1139

9. Phosphatidylcholine phosphatidohydrolase (rxn05963_c), EC 3.1.4.4
   Lecithin + H2O ⇌ H+ + Choline + 1,2-diacyl-sn-glycerol 3-phosphate  (cytosol)
   Genes: fsi:Flexsi_0525 or pla:Plav_1139

10. CTP:phosphatidate cytidyltransferase (rxn06043_c), EC 2.7.7.41
   CTP + 1,2-diacyl-sn-glycerol 3-phosphate ⇌ PPi + CDP-diacylglycerol  (cytosol)
   Genes: rus:RBI_II00037

11. Sn-Glycero-3-Phosphocholine Glycerophosphohydrolase (rxn33398_c), EC 3.1.4.2, 3.1.4.46
   Glycerophosphocholine + H2O → Choline + H+ + Glycerol-3-phosphate  (cytosol)
   Genes: bon:A361_18640

12. Phsophatidyl-L-serine carboxy-lyase (rxn06090_c), EC 4.1.1.65
   ps_BS + H+ ⇌ Phosphatidylethanolamine + CO2  (cytosol)
   Genes: rus:RBI_I00574 or lbl:LBL_1850 or lbj:LBJ_1632

13. cardiolipin synthase (rxn07267_c), EC 2.7.8.-
   2 Phosphatidylglycerol ⇌ Cardiolipin + Glycerol  (cytosol)
   Genes: rus:RBI_I00325 or rus:RBI_I01960 or anr:Ana3638_18280